One subsystem of Path2Models BMID000000141384, a genome-scale metabolic model of Thermanaerovibrio acidaminovorans (strain ATCC 49978 / DSM 6589 / Su883): 1 reaction and 2 genes.
The model assigns no subsystems; reactions are grouped by the KEGG pathway of their KEGG reaction, so a group may be only a fragment of its pathway. Arrows are two-way because the pipeline did not curate directions.

1. dTDPglucose 4,6-hydro-lyase, EC 4.2.1.46
   H2O + dTDP-4-dehydro-6-deoxy-alpha-D-glucose <-> dTDP-alpha-D-glucose  (intracellular)
   Genes: Taci_1618 or MetaCyc_GH4K_1679_MONOMER

Genes: Taci_1618, MetaCyc_GH4K_1679_MONOMER

Subsystem: Biosynthesis of vancomycin group antibiotics